AGORA2 Streptococcus agalactiae CCUG 44050: Miscellaneous
Organism: Streptococcus agalactiae CCUG 44050
9 reactions and 10 genes.

- L-arginine + Glyceraldehyde 3-phosphate <-> H+ + L-N2-(2-Carboxyethyl)arginine + phosphate in the cytosol. D-Glyceraldehyde 3-phosphate phosphatase, encoded by WP_001226242.1 or murA or SAG0068_RS112875 or SAG0068_RS112990.
- CO2 + H2O <-> H+ + Bicarbonate in the cytosol. Carboxylic Acid Dissociation (EC 4.2.1.1), encoded by QOR44_RS02155.
- tRNA-Containing-N7-Methylguanine + S-Adenosyl-L-homocysteine + H+ <-> tRNA-Guanine + S-Adenosyl-L-methionine in the cytosol. S-Adenosyl-L-Methionine:tRNA Guanine N7-Methyltransferase; (EC 2.1.1.33), encoded by WP_000176353.1.
- 2-Hydroxymethylnaphthalene + NAD+ <-> 2-Naphthaldehyde + H+ + NADH in the cytosol. alcohol:NAD+ oxidoreductase, encoded by SAG0068_RS115855 or QOR44_RS07990 or SAG0068_RS115850.
- 1-Hydroxymethylnaphthalene + NAD+ <-> 1-Naphthaldehyde + H+ + NADH in the cytosol. alcohol:NAD+ oxidoreductase, encoded by SAG0068_RS115850 or SAG0068_RS115855 or QOR44_RS07990.
- Primary alcohol + NAD+ <-> Aldehyde + H+ + NADH in the cytosol. primary_alcohol:NAD+ oxidoreductase, encoded by QOR44_RS07990 or SAG0068_RS115855 or SAG0068_RS115850.
- Secondary alcohol + NAD+ <-> H+ + Ketone + NADH in the cytosol. Secondary_alcohol:NAD+ oxidoreductase, encoded by SAG0068_RS115850 or QOR44_RS07990 or SAG0068_RS115855.
- D-tagatofuranose 6-phosphate(2-) + CTP <-> D-tagatofuranose 1,6-bisphosphate(4-) + CDP + H+ in the cytosol. CTP:D-Tagatose 6-Phosphate 1-Phosphotransferase, encoded by SAG0068_RS117130.
- D-tagatofuranose 6-phosphate(2-) + ITP(3-) <-> D-tagatofuranose 1,6-bisphosphate(4-) + H+ + IDP(3-) in the cytosol. ITP:D-Tagatose 6-Phosphate 1-Phosphotransferase, encoded by SAG0068_RS117130.

Genes: WP_001226242.1, murA, SAG0068_RS112875, SAG0068_RS112990, QOR44_RS02155, WP_000176353.1, SAG0068_RS115855, QOR44_RS07990, SAG0068_RS115850, SAG0068_RS117130